# Phosphatidylcholine Biosynthesis PC(18:3(6Z,9Z,12Z)/20:0) (SMP0080658, PW081674)

Organism: Bos taurus
Category: Metabolic

## Description
Phosphatidylcholines (PC) are a class of phospholipids that incorporate a phosphocholine headgroup into a diacylglycerol backbone. They are the most abundant phospholipid in eukaryotic cell membranes and has both structural and signalling roles. In eukaryotes, there exist two phosphatidylcholine biosynthesis pathways: the Kennedy pathway and the methylation pathway. The Kennedy pathway begins with the direct phosphorylation of free choline into phosphocholine followed by conversion into CDP-choline and subsequently phosphatidylcholine. It is the major synthesis route in animals. The methylation pathway involves the 3 successive methylations of phosphatidylethanolamine to form phosphatidylcholine. The first reaction of the Kennedy pathway involves the cytosol-localized enzyme choline/ethanolamine kinase catalyzing the conversion of choline into phosphocholine. Second, choline-phosphate cytidylyltransferase, localized to the endoplasmic reticulum membrane, catalyzes the conversion of phosphocholine to CDP-choline. Last, choline/ethanolaminephosphotransferase catalyzes phosphatidylcholine biosynthesis from CDP-choline. It requires either magnesium or manganese ions as cofactors. A parallel Kennedy pathway forms phosphatidylethanolamine from ethanolamine - the only difference being a different enzyme, ethanolamine-phosphate cytidylyltransferase, catalyzing the second step. Phosphatidylethanolamine is also synthesized from phosphatidylserine in the mitochondrial membrane by phosphatidylserine decarboxylase. Phosphatidylethanolamine funnels into the methylation pathway in which phosphatidylethanolamine N-methyltransferase (PEMT) then catalyzes three sequential N-methylation steps to convert phosphatidylethanolamine to phosphatidylcholine. PEMT uses S-adenosyl-L-methionine as a methyl donor.

## Steps
1. PS(18:3(6Z,9Z,12Z)/20:0) => PE(18:3(6Z,9Z,12Z)/20:0) + Carbon dioxide; catalyst: Phosphatidylserine decarboxylase proenzyme, mitochondrial (PISD)
2. Transport: PE(18:3(6Z,9Z,12Z)/20:0) [Endoplasmic Reticulum Membrane] => PE(18:3(6Z,9Z,12Z)/20:0) [Mitochondrial membrane]
3. Transport: PE(18:3(6Z,9Z,12Z)/20:0) [Mitochondrial Inner Membrane] => PE(18:3(6Z,9Z,12Z)/20:0) [Mitochondrial membrane]
4. PE(18:3(6Z,9Z,12Z)/20:0) + S-Adenosylmethionine => S-Adenosylhomocysteine + PE-NMe(18:3(6Z,9Z,12Z)/20:0); catalyst: Phosphatidylethanolamine N-methyltransferase (PEMT)
5. PE-NMe(18:3(6Z,9Z,12Z)/20:0) + S-Adenosylmethionine => S-Adenosylhomocysteine + PE-NMe2(18:3(6Z,9Z,12Z)/20:0); catalyst: Phosphatidylethanolamine N-methyltransferase (PEMT); EC 2.1.1.71
6. PE-NMe2(18:3(6Z,9Z,12Z)/20:0) + S-Adenosylmethionine => PC(18:3(6Z,9Z,12Z)/20:0) + S-Adenosylhomocysteine; catalyst: Phosphatidylethanolamine N-methyltransferase (PEMT); EC 2.1.1.71
7. Transport: PC(18:3(6Z,9Z,12Z)/20:0) [Endoplasmic Reticulum Membrane] => PC(18:3(6Z,9Z,12Z)/20:0) [Mitochondrial membrane]
8. Ethanolamine + Adenosine triphosphate => Adenosine diphosphate + Hydrogen Ion + O-Phosphoethanolamine; catalyst: Choline kinase alpha (CHKA); EC 2.7.1.82
9. Cytidine triphosphate + O-Phosphoethanolamine => CDP-Ethanolamine + Pyrophosphate; catalyst: Ethanolamine-phosphate cytidylyltransferase (PCYT2); EC 2.7.7.14
10. DG(18:3(6Z,9Z,12Z)/20:0/0:0) + CDP-Ethanolamine => Cytidine monophosphate + PE(18:3(6Z,9Z,12Z)/20:0); catalyst: Ethanolaminephosphotransferase 1 (SELENOI)
11. Choline + Adenosine triphosphate => Adenosine diphosphate + Phosphorylcholine; catalyst: Choline kinase alpha (CHKA)
12. Cytidine triphosphate + Phosphorylcholine => CDP-Choline + Pyrophosphate; catalyst: Ethanolamine-phosphate cytidylyltransferase (PCYT2); EC 2.7.7.15
13. DG(18:3(6Z,9Z,12Z)/20:0/0:0) + CDP-Choline => Cytidine monophosphate + PC(18:3(6Z,9Z,12Z)/20:0) + Hydrogen Ion; catalyst: Ethanolaminephosphotransferase 1 (SELENOI)

## Proteins
Phosphatidylethanolamine N-methyltransferase (PEMT, Q7YRH6); Phosphatidylserine decarboxylase proenzyme, mitochondrial (PISD, Q58DH2); Ethanolamine-phosphate cytidylyltransferase (PCYT2, Q5EA75); Choline kinase alpha (CHKA, F1MI39); Ethanolaminephosphotransferase 1 (SELENOI, Q17QM4)

## Metabolites
Adenosine diphosphate; Adenosine triphosphate; CDP-Choline; CDP-Ethanolamine; Carbon dioxide; Choline; Cytidine monophosphate; Cytidine triphosphate; DG(18:3(6Z,9Z,12Z)/20:0/0:0); Ethanolamine; Hydrogen Ion; O-Phosphoethanolamine; PC(18:3(6Z,9Z,12Z)/20:0); PE(18:3(6Z,9Z,12Z)/20:0); PE-NMe(18:3(6Z,9Z,12Z)/20:0); PE-NMe2(18:3(6Z,9Z,12Z)/20:0); PS(18:3(6Z,9Z,12Z)/20:0); Phosphorylcholine; Pyrophosphate; S-Adenosylhomocysteine; S-Adenosylmethionine